Model Exported from COBRA Toolbox (emilpaulitz/PCM): MetaCyc:L-glutamate degradation IV
Organism: Arabidopsis thaliana
3 reactions and 12 genes.

- H2O, water + Nicotinamide adenine dinucleotide + Succinate semialdehyde → Nicotinamide adenine dinucleotide - reduced + H+, proton + Succinate in the chloroplast. succinate-semialdehyde:NAD+ oxidoreductase (EC 1.2.1.16, 1.2.1.24), encoded by Potri.016G102000 or Potri.010G174000 or Potri.008G081900. Rhea 13217, 13218; KEGG R00713; MetaNetX MNXR104540. Evidence and GPR from Uniprot or BRENDA
- alpha-Ketoglutarate, 2-Oxoglutarate + H+, proton + 4-Aminobutanoate ⇌ Glutamate + Succinate semialdehyde in the chloroplast. 4-aminobutanoate:2-oxoglutarate aminotransferase (EC 2.6.1.19), encoded by Potri.016G018500 or Potri.006G020900. Rhea 23352, 23353; KEGG R01648; MetaNetX MNXR95186. Evidence and GPR from Uniprot or BRENDA
- Glutamate + H+, proton → CO2, carbon dioxide + 4-Aminobutanoate in the chloroplast. L-glutamate 1-carboxy-lyase (4-aminobutanoate-forming) (EC 4.1.1.15), encoded by Potri.T059300 or Potri.010G100500 or Potri.T059200 or Potri.008G141100 or Potri.004G075300 or Potri.004G075200 or Potri.012G039000. Rhea 17785, 17786; KEGG R00261; MetaNetX MNXR95942. Evidence and GPR from Uniprot or BRENDA